Reactions with no subsystem in Homo sapiens (part 20 of 33)
Subsystem of ecHuman-GEM-basic (HanhanXioyoge/ECOMAP), a genome-scale metabolic model of Homo sapiens. It holds 7234 reactions and 1890 genes.

reaction | equation | compartment | EC | gene rule | PMID
(reversible) | 2-hydroxy-17beta-estradiol-1-S-glutathione -> 17beta-estradiol-2,3-quinone + GSH | endoplasmic reticulum | 2.5.1.18 | MGST1 or GSTO2 or GSTP1 or MGST2 or GSTZ1 or GSTT2B or GSTM1 or GSTM5 or GSTM3 or MGST3 or GSTO1 or HPGDS or GSTM4 or GSTA4 or GSTA3 or GSTA5 or GSTK1 or GSTM2 or GSTA1 or GSTA2 | -
(7E,9E,11Z,14Z)-(5S,6S)-5,6-Epoxyicosa-7,9,11,14-tetraenoate:glutathione leukotriene-transferase (epoxide-ring-opening) | GSH + leukotriene A4 -> leukotriene C4 | endoplasmic reticulum | 4.4.1.20 | LTC4S | -
leukotriene-C4 hydrolase | H2O + leukotriene C4 -> glutamate + LTD4 | endoplasmic reticulum | 2.3.2.2 | GGT5 or GGT1 or GGTLC2 or GGT7 or GGTLC1 or GGT6 | -
leukotriene-C4 hydrolase (reversible) | glutamate + LTD4 -> H2O + leukotriene C4 | endoplasmic reticulum | 2.3.2.2 | GGT5 or GGT1 or GGTLC2 or GGT7 or GGTLC1 or GGT6 | -
Beta Oxidation of Long Chain Fatty Acid | (9Z,12Z,15Z,18Z)-tetracosatetraenoyl-CoA + CoA + H2O + NAD+ + O2 -> (7Z,10Z,13Z,16Z)-docosatetraenoyl-CoA + acetyl-CoA + H+ + H2O2 + NADH | peroxisome | 4.2.1.74 | (ACAA1 and HSD17B4 and ACOX1) or (ACAA1 and EHHADH and ACOX1) | -
Fatty Acyl Coenzyme A Desaturase (N-C22:4CoA -> N-C22:5CoA) | (7Z,10Z,13Z,16Z)-docosatetraenoyl-CoA + H+ + NADH + O2 -> (4Z,7Z,10Z,13Z,16Z)-docosapentaenoyl-CoA + 2 H2O + NAD+ | peroxisome | 1.14.19.1 | - | -
Beta Oxidation of Long Chain Fatty Acid | (4Z,7Z,10Z,13Z,16Z)-docosapentaenoyl-CoA + CoA + H2O + NAD+ + O2 -> (5Z,8Z,11Z,14Z,17Z)-eicosapentaenoyl-CoA + acetyl-CoA + H+ + H2O2 + NADH | peroxisome | 4.2.1.74 | (ACAA1 and HSD17B4 and ACOX1) or (ACAA1 and EHHADH and ACOX1) | -
Beta Oxidation of Long Chain Fatty Acid | (5Z,8Z,11Z,14Z,17Z)-eicosapentaenoyl-CoA + CoA + H2O + NAD+ -> (6Z,9Z,12Z,15Z)-octadecatetraenoyl-CoA + acetyl-CoA + H+ + NADH | peroxisome | 4.2.1.74 | (ACAA1 and EHHADH and ACOX1) or (ACAA1 and HSD17B4 and ACOX1) | -
Beta Oxidation of Long Chain Fatty Acid | (6Z,9Z,12Z,15Z)-octadecatetraenoyl-CoA + 5 CoA + 5 H2O + 5 NAD+ + O2 -> 5 acetyl-CoA + 5 H+ + H2O2 + 5 NADH + octanoyl-CoA | peroxisome | 4.2.1.74 | (ACAA1 and HSD17B4 and ACOX1) or (ACAA1 and EHHADH and ACOX1) | -
Acetyl-CoA:carnitine O-acetyltransferase (reversible) | acetyl-CoA + L-carnitine -> CoA + O-acetylcarnitine | peroxisome | 2.3.1.7 | CRAT | -
Acetyl-CoA:carnitine O-acetyltransferase | CoA + O-acetylcarnitine -> acetyl-CoA + L-carnitine | peroxisome | 2.3.1.7 | CRAT | -
acetyl-CoA:acetyl-CoA C-acetyltransferase (reversible) | 2 acetyl-CoA -> acetoacetyl-CoA + CoA | peroxisome | 2.3.1.9 | ACAT2 | -
acetyl-CoA:acetyl-CoA C-acetyltransferase | acetoacetyl-CoA + CoA -> 2 acetyl-CoA | peroxisome | 2.3.1.9 | ACAT2 | -
Acetyl-CoA hydrolase | acetyl-CoA + H2O -> acetate + CoA + H+ | peroxisome | 3.1.2.27 | ACOT8 | -
Acetyl Coenzyme A C-Acyltransferase (reversible) | (7Z,10Z,13Z,16Z)-docosatetraenoyl-CoA + acetyl-CoA -> 3-oxo-all-cis-6,9,12,15,18-tetracosapentaenoyl-CoA + CoA + 2 H+ | peroxisome | 2.3.1.16 | ACAA1 | -
(4Z,7Z,10Z,13Z,16Z)-docosapentaenoyl-CoA:acetyl-CoA C-acyltransferase | 3-oxo-all-cis-6,9,12,15,18-tetracosapentaenoyl-CoA + CoA -> (4Z,7Z,10Z,13Z,16Z)-docosapentaenoyl-CoA + acetyl-CoA | peroxisome | 2.3.1.16 | ACAA1 and MYO5B | -
Fatty Acid Beta Oxidation (C22:5->C22:6), Peroxisomal | (4Z,7Z,10Z,13Z,16Z)-docosapentaenoyl-CoA + O2 -> H2O2 + 2,4,7,10,13,16-Docosahexenoyl Coenzyme A | peroxisome | - | ACOX1 | -
Fatty Acid Beta Oxidation (C22:6->C22:5), Peroxisomal | H+ + NADPH + 2,4,7,10,13,16-Docosahexenoyl Coenzyme A -> NADP+ + 3,7,10,13,16-Docosapentenoyl Coenzyme A | peroxisome | - | DECR2 | -
Isomerization (C22:5), Peroxisomal | 3,7,10,13,16-Docosapentenoyl Coenzyme A -> 2,7,10,13,16-Docosapentenoyl Coenzyme A | peroxisome | - | EHHADH or ECI2 | -
Fatty Acid Beta Oxidation (C22:5->C20:4), Peroxisomal | CoA + H2O + NAD+ + 2,7,10,13,16-Docosapentenoyl Coenzyme A -> acetyl-CoA + H+ + NADH + 5,8,11,14-Eicosatetraenoyl Coenzyme A | peroxisome | - | ACAA1 and EHHADH and HSD17B4 | -
acetyl-CoA:acetoacetyl-CoA C-acetyltransferase (thioester-hydrolysing, carboxymethyl-forming) | acetoacetyl-CoA + acetyl-CoA + H2O -> CoA + H+ + HMG-CoA | peroxisome | 2.3.3.10 | HMGCS1 | -
Hydroxymethylglutaryl Coenzyme A Lyase | HMG-CoA -> acetoacetate + acetyl-CoA | peroxisome | 4.1.3.4 | HMGCL | -
(R)-Mevalonate:NADP+ oxidoreductase (CoA acylating) | 2 H+ + HMG-CoA + 2 NADPH -> (R)-mevalonate + CoA + 2 NADP+ | peroxisome | 1.1.1.34 | HMGCR | -
Mevalonate Kinase (ATP) | (R)-mevalonate + ATP -> (R)-5-phosphomevalonate + ADP + H+ | peroxisome | 2.7.1.36 | MVK | -
Phosphomevalonate Kinase | (R)-5-phosphomevalonate + ATP -> (R)-5-diphosphomevalonate + ADP | peroxisome | 2.7.4.2 | PMVK | -
Diphosphomevalonate Decarboxylase | (R)-5-diphosphomevalonate + ATP -> ADP + CO2 + isopentenyl-pPP + Pi | peroxisome | 4.1.1.33 | MVD | -
Dimethylallyltranstransferase | dimethylallyl-PP + isopentenyl-pPP -> geranyl-PP + PPi | peroxisome | 2.5.1.1 | FDPS | -
Geranyltranstransferase | geranyl-PP + isopentenyl-pPP -> farnesyl-PP + PPi | peroxisome | 2.5.1.10 | FDPS | -
Isopentenyl-Diphosphate D-Isomerase | isopentenyl-pPP -> dimethylallyl-PP | peroxisome | 5.3.3.2 | IDI1 or IDI2 | -
Isopentenyl-Diphosphate D-Isomerase (reversible) | dimethylallyl-PP -> isopentenyl-pPP | peroxisome | 5.3.3.2 | IDI1 or IDI2 | -
Fatty Acid Beta Oxidation (C20:4->C20:5), Peroxisomal | O2 + 5,8,11,14-Eicosatetraenoyl Coenzyme A -> H2O2 + 2,5,8,11,14-Eicosapentaenoyl Coenzyme A | peroxisome | - | ACOX1 | -
Fatty Acid Beta Oxidation (C20:5->C18:4), Peroxisomal | CoA + H2O + NAD+ + 2,5,8,11,14-Eicosapentaenoyl Coenzyme A -> acetyl-CoA + H+ + NADH + 3,6,9,12-Octadecatetraenoyl Coenzyme A | peroxisome | - | ACAA1 and EHHADH and HSD17B4 | -
Isomerization (C18:4), Peroxisomal | 3,6,9,12-Octadecatetraenoyl Coenzyme A -> 2,6,9,12-Octadecatetraenoyl Coenzyme A | peroxisome | - | EHHADH or ECI2 | -
Fatty Acid Beta Oxidation (C18:4->C16:3), Peroxisomal | CoA + H2O + NAD+ + 2,6,9,12-Octadecatetraenoyl Coenzyme A -> acetyl-CoA + H+ + NADH + 4,7,10-Hexadecatrienoyl Coenzyme A | peroxisome | - | ACAA1 and EHHADH and HSD17B4 | -
Fatty Acid Beta Oxidation (C16:3->C16:4), Peroxisomal | O2 + 4,7,10-Hexadecatrienoyl Coenzyme A -> H2O2 + 2,4,7,10-Hexadecatetraenoyl Coenzyme A | peroxisome | - | ACOX1 | -
Fatty Acid Beta Oxidation (C16:4->C16:3), Peroxisomal | H+ + NADPH + 2,4,7,10-Hexadecatetraenoyl Coenzyme A -> NADP+ + 3,7,10-Hexadecatrienoyl Coenzyme A | peroxisome | - | DECR2 | -
Isomerization (C16:3), Peroxisomal | 3,7,10-Hexadecatrienoyl Coenzyme A -> 2,7,10-Hexadecatrienoyl Coenzyme A | peroxisome | - | EHHADH or ECI2 | -
Fatty Acid Beta Oxidation (C16:3->C14:2), Peroxisomal | CoA + H2O + NAD+ + 2,7,10-Hexadecatrienoyl Coenzyme A -> acetyl-CoA + H+ + NADH + 5,8-Tetradecadienoyl Coenzyme A | peroxisome | - | ACAA1 and EHHADH and HSD17B4 | -
Fatty Acid Beta Oxidation (C14:2->C12:2), Peroxisomal | CoA + H2O + NAD+ + O2 + 5,8-Tetradecadienoyl Coenzyme A -> acetyl-CoA + H+ + H2O2 + NADH + 3,6-Dodecadienoyl Coenzyme A | peroxisome | - | ACAA1 and EHHADH and HSD17B4 and ACOX1 | -
Isomerization (C12:2), Peroxisomal | 3,6-Dodecadienoyl Coenzyme A -> 2,6-Dodecadienoyl Coenzyme A | peroxisome | - | EHHADH or ECI2 | -
Fatty Acid Beta Oxidation (C12:2->C10:1), Peroxisomal | CoA + H2O + NAD+ + 2,6-Dodecadienoyl Coenzyme A -> 4-cis-decenoyl-CoA + acetyl-CoA + H+ + NADH | peroxisome | - | ACAA1 and EHHADH and HSD17B4 | -
MAR02818 | 4-cis-decenoyl-CoA + FAD -> 2-trans-4-cis-decadienoyl-CoA + FADH2 | peroxisome | 1.3.99.13 | ACOX3 or ACOX1 | -
MAR03322 | 2-trans-4-cis-decadienoyl-CoA + H+ + NADH -> NAD+ + trans-3-decenoyl-CoA | peroxisome | 1.3.1.34 | DECR1 or DECR2 | -
(reversible) | trans-3-decenoyl-CoA -> (2E)-decenoyl-CoA | peroxisome | 5.3.3.8 | HADHA and EHHADH and ECI1 and ECI2 | -
(S)-Hydroxydecanoyl-CoA hydro-lyase | (2E)-decenoyl-CoA + H2O -> (S)-hydroxydecanoyl-CoA | peroxisome | 4.2.1.17 | HADHA and EHHADH and ECI1 and ECI2 | -
(S)-hydroxydecanoyl-CoA:NAD+ oxidoreductase | (S)-hydroxydecanoyl-CoA + NAD+ -> 3-oxodecanoyl-CoA + H+ + NADH | peroxisome | 1.1.1.35, 1.1.1.211 | ACAA1 and EHHADH and HSD17B4 | -
Octanoyl-CoA:acetyl-CoA C-acyltransferase | 3-oxodecanoyl-CoA + CoA -> acetyl-CoA + octanoyl-CoA | peroxisome | 2.3.1.16 | ACAA1 and MYO5B | -
Octanoyl-CoA:L-carnitine O-octanoyltransferase (reversible) | L-carnitine + octanoyl-CoA -> CoA + L-octanoylcarnitine | peroxisome | 2.3.1.137 | CROT | -
Octanoyl-CoA:L-carnitine O-octanoyltransferase | CoA + L-octanoylcarnitine -> L-carnitine + octanoyl-CoA | peroxisome | 2.3.1.137 | CROT | -
Carnitine Dimethyl Nonanoyl Transferase, Revsible, Peroxisomal | L-carnitine + 4,8-Dimethylnonanoyl Coenzyme A -> 4,8-dimethylnonanoylcarnitine + CoA | peroxisome | 2.3.1.7 | CROT or CRAT | -
Carnitine Dimethyl Nonanoyl Transferase, Revsible, Peroxisomal (reversible) | 4,8-dimethylnonanoylcarnitine + CoA -> L-carnitine + 4,8-Dimethylnonanoyl Coenzyme A | peroxisome | 2.3.1.7 | CROT or CRAT | -
Palmitoyl Coenzyme A:L-Carnitine O-Palmitoyltransferase | L-carnitine + palmitoyl-CoA -> CoA + L-palmitoylcarnitine | peroxisome | 2.3.1.21 | CPT1A and CPT2 | -
Palmitoyl Coenzyme A:L-Carnitine O-Palmitoyltransferase (reversible) | CoA + L-palmitoylcarnitine -> L-carnitine + palmitoyl-CoA | peroxisome | 2.3.1.21 | CPT1A and CPT2 | -
Palmitoyl Coenzyme A:L-Carnitine O-Palmitoyltransferase | L-carnitine + linoleoyl-CoA -> CoA + linoleic-carnitine | peroxisome | 2.3.1.21 | CPT1A and CPT2 | -
Palmitoyl Coenzyme A:L-Carnitine O-Palmitoyltransferase | arachidonyl-CoA + L-carnitine -> arachidonyl-carnitine + CoA | peroxisome | 2.3.1.21 | CPT1A and CPT2 | -
palmitoyl-CoA:L-carnitine O-palmitoyltransferase (reversible) | L-carnitine + malonyl-CoA -> CoA + malonyl-carnitin | peroxisome | 2.3.1.21 | CPT1A or CPT1C or CPT1B | -
palmitoyl-CoA:L-carnitine O-palmitoyltransferase | CoA + malonyl-carnitin -> L-carnitine + malonyl-CoA | peroxisome | 2.3.1.21 | CPT1A or CPT1C or CPT1B | -
(reversible) | L-carnitine + propanoyl-CoA -> CoA + O-propanoylcarnitine | peroxisome | 2.3.1.137 | CRAT | -
MAR03037 | CoA + O-propanoylcarnitine -> L-carnitine + propanoyl-CoA | peroxisome | 2.3.1.137 | CRAT | -
Production of Adipoyl Carnitine | L-carnitine + Adipoyl Coenzyme A -> CoA + Adipoyl Carnitine | peroxisome | - | CROT | -
Production of Adipoyl Carnitine (reversible) | CoA + Adipoyl Carnitine -> L-carnitine + Adipoyl Coenzyme A | peroxisome | - | CROT | -
Esterification of Butyrylcoa to Butyrylcarnitine for Transport | butyryl-CoA + L-carnitine -> CoA + O-butanoylcarnitine | peroxisome | - | CROT | -
Esterification of Butyrylcoa to Butyrylcarnitine for Transport (reversible) | CoA + O-butanoylcarnitine -> butyryl-CoA + L-carnitine | peroxisome | - | CROT | -
MAR03102 | butyryl-CoA + O2 -> crotonyl-CoA + H2O2 | peroxisome | 1.3.3.6 | ACOX3 or ACOX1 | -
(S)-3-hydroxybutanoyl-CoA hydro-lyase | crotonyl-CoA + H2O -> (S)-3-hydroxybutyryl-CoA | peroxisome | 4.2.1.17 | HADHA and EHHADH and ECI1 and ECI2 | -
(S)-3-Hydroxybutanoyl-CoA:NAD+ oxidoreductase | (S)-3-hydroxybutyryl-CoA + NAD+ -> acetoacetyl-CoA + H+ + NADH | peroxisome | 1.1.1.35, 1.1.1.211 | ACAA1 and EHHADH and HSD17B4 | -
Esterification of Of Hexanoylcoa for Transport into Cytosol | hexanoyl-CoA + L-carnitine -> CoA + Hexanoyl Carnitine | peroxisome | - | CROT | -
Esterification of Of Hexanoylcoa for Transport into Cytosol (reversible) | CoA + Hexanoyl Carnitine -> hexanoyl-CoA + L-carnitine | peroxisome | - | CROT | -
MAR03098 | hexanoyl-CoA + O2 -> (2E)-hexenoyl-CoA + H2O2 | peroxisome | 1.3.3.6 | ACOX3 or ACOX1 | -
(S)-Hydroxyhexanoyl-CoA hydro-lyase | (2E)-hexenoyl-CoA + H2O -> (S)-hydroxyhexanoyl-CoA | peroxisome | 4.2.1.17 | HADHA and EHHADH and ECI1 and ECI2 | -
(S)-hydroxyhexanoyl-CoA:NAD+ oxidoreductase | (S)-hydroxyhexanoyl-CoA + NAD+ -> 3-oxohexanoyl-CoA + H+ + NADH | peroxisome | 1.1.1.35, 1.1.1.211 | ACAA1 and EHHADH and HSD17B4 | -
butanoyl-CoA:acetyl-CoA C-butanoyltransferase | 3-oxohexanoyl-CoA + CoA -> acetyl-CoA + butyryl-CoA | peroxisome | 2.3.1.16 | ACAA1 and MYO5B | -
Fatty Acid Beta Oxidation (C6:1->C4:0), Peroxisomal | (2E)-hexenoyl-CoA + CoA + H2O + NAD+ -> acetyl-CoA + butyryl-CoA + H+ + NADH | peroxisome | - | ACAA1 and EHHADH and HSD17B4 | -
Fatty Acid Beta Oxidation (C6->C4), Peroxisomal | CoA + H2O + hexanoyl-CoA + NAD+ + O2 -> acetyl-CoA + butyryl-CoA + H+ + H2O2 + NADH | peroxisome | - | ACAA1 and EHHADH and HSD17B4 and ACOX1 | -
Acylcoa Hydrolase, Peroxisome | H2O + hexanoyl-CoA -> CoA + H+ + Hexanoate (N-C6:0) | peroxisome | - | - | -
Acylcoa Hydrolase, Peroxisome (reversible) | CoA + H+ + Hexanoate (N-C6:0) -> H2O + hexanoyl-CoA | peroxisome | - | - | -
Production of Dodecanedioyl Carnitine | L-carnitine + Dodecanedioyl Coenzyme A -> CoA + Dodecanedioyl Carnitine | peroxisome | - | CROT | -
Production of Dodecanedioyl Carnitine (reversible) | CoA + Dodecanedioyl Carnitine -> L-carnitine + Dodecanedioyl Coenzyme A | peroxisome | - | CROT | -
Production of Sebacoyl Carnitine | L-carnitine + Sebacoyl Coenzyme A -> CoA + Sebacoyl Carnitine | peroxisome | - | CROT | -
Production of Sebacoyl Carnitine (reversible) | CoA + Sebacoyl Carnitine -> L-carnitine + Sebacoyl Coenzyme A | peroxisome | - | CROT | -
Production of Suberyl Carnitine | L-carnitine + Suberyl Coenzyme A -> CoA + Suberyl Carnitine | peroxisome | - | CROT | -
Production of Suberyl Carnitine (reversible) | CoA + Suberyl Carnitine -> L-carnitine + Suberyl Coenzyme A | peroxisome | - | CROT | -
Production of Succinyl Carnitine | L-carnitine + succinyl-CoA -> CoA + Succinyl Carnitine | peroxisome | - | CROT | -
Production of Succinyl Carnitine (reversible) | CoA + Succinyl Carnitine -> L-carnitine + succinyl-CoA | peroxisome | - | CROT | -
Thioesterification of Succinyl Coenzyme A for Release into Cytosol | H2O + succinyl-CoA -> CoA + H+ + succinate | peroxisome | - | ACOT8 or ACOT4 | -
Fatty Acid Beta Oxidation (C8Dc->C6Dc), Peroxisomal | CoA + H2O + NAD+ + O2 + Suberyl Coenzyme A -> acetyl-CoA + H+ + H2O2 + NADH + Adipoyl Coenzyme A | peroxisome | - | ACAA1 and EHHADH and HSD17B4 and ACOX1 | -
Thioesterification of Adipoyl Coenzyme A for Release into Cytosol | H2O + Adipoyl Coenzyme A -> CoA + H+ + Adipic Acid | peroxisome | - | ACOT8 | -
Fatty Acid Beta Oxidation (C6Dc->C4Dc), Peroxisomal | CoA + H2O + NAD+ + O2 + Adipoyl Coenzyme A -> acetyl-CoA + H+ + H2O2 + NADH + succinyl-CoA | peroxisome | - | ACAA1 and EHHADH and HSD17B4 and ACOX1 | -
Formation of 3-Hydroxy-Adipoyl Coa | H2O + O2 + Adipoyl Coenzyme A -> H2O2 + 3-Hydroxy-Adipoyl Coenzyme A | peroxisome | 1.3.3.6, 4.2.1.17 | (EHHADH and ACOX1) or (ECH1 and ACOX1) | -
Formation of 3-Hydroxy-Adipate | H2O + 3-Hydroxy-Adipoyl Coenzyme A -> CoA + H+ + 3-Hydroxy-Adipate | peroxisome | - | - | -
Thioesterification of Suberyl Coenzyme A for Release into Cytosol | H2O + Suberyl Coenzyme A -> CoA + H+ + Suberic Acid | peroxisome | - | ACOT8 | -
Formation of 3-Hydoxy-Suberyl Coa | H2O + O2 + Suberyl Coenzyme A -> H2O2 + 3-Hydoxy-Suberyl Coenzyme A | peroxisome | 1.3.3.6, 4.2.1.17 | (EHHADH and ACOX1) or (ECH1 and ACOX1) | -
Formation of 3-Hydoxy-Suberic Acid | H2O + 3-Hydoxy-Suberyl Coenzyme A -> CoA + H+ + 3-Hydoxy-Suberic Acid | peroxisome | - | - | -
Fatty Acid Beta Oxidation (C10Dc->C8Dc) | CoA + H2O + NAD+ + O2 + Sebacoyl Coenzyme A -> acetyl-CoA + H+ + H2O2 + NADH + Suberyl Coenzyme A | peroxisome | - | ACAA1 and EHHADH and HSD17B4 and ACOX1 | -
Thioesterification of Sebacoylcoa for Release into Cytosol | H2O + Sebacoyl Coenzyme A -> CoA + H+ + Sebacicacid | peroxisome | - | ACOT8 | -
Formation of 3-Hydroxy-Sebacoyl Coa | H2O + O2 + Sebacoyl Coenzyme A -> H2O2 + 3-Hydroxy-Sebacoyl Coenzyme A | peroxisome | 1.3.3.6, 4.2.1.17 | (EHHADH and ACOX1) or (ECH1 and ACOX1) | -
Formation of 3-Hydroxy-Sebacic Acid | H2O + 3-Hydroxy-Sebacoyl Coenzyme A -> CoA + H+ + 3-Hydroxy-Sebacic Acid | peroxisome | - | - | -
Thioesterification of Dodecanedioyl Coenzyme A for Release into Cytosol | H2O + Dodecanedioyl Coenzyme A -> CoA + H+ + Dodecanedioic Acid | peroxisome | - | ACOT8 | -
Fatty Acid Beta Oxidation (C12Dc->C10Dc), Peroxisomal | CoA + H2O + NAD+ + O2 + Dodecanedioyl Coenzyme A -> acetyl-CoA + H+ + H2O2 + NADH + Sebacoyl Coenzyme A | peroxisome | - | ACAA1 and EHHADH and HSD17B4 and ACOX1 | -
malonyl-CoA carboxy-lyase (acetyl-CoA-forming) | H+ + malonyl-CoA -> acetyl-CoA + CO2 | peroxisome | 4.1.1.9 | MLYCD | -
palmitoyl-CoA hydrolase | H2O + palmitoyl-CoA -> CoA + H+ + palmitate | peroxisome | 3.1.2.2, 3.1.2.22 | ACOT7 or ACOT2 or PPT1 or BAAT or ACOT4 or ACOT1 or ACOT6 or PPT2 or EGFL8 | -
Beta Oxidation of Long Chain Fatty Acid | 4 CoA + 4 H2O + 4 NAD+ + 4 O2 + palmitoyl-CoA -> 4 acetyl-CoA + 4 H+ + 4 H2O2 + 4 NADH + octanoyl-CoA | peroxisome | 4.2.1.74 | (ACAA1 and HSD17B4 and ACOX1) or (ACAA1 and EHHADH and ACOX1) | -
MAR03094 | O2 + octanoyl-CoA -> (2E)-octenoyl-CoA + H2O2 | peroxisome | 1.3.3.6 | ACOX3 or ACOX1 | -
(S)-Hydroxyoctanoyl-CoA hydro-lyase | (2E)-octenoyl-CoA + H2O -> (S)-hydroxyoctanoyl-CoA | peroxisome | 4.2.1.17 | HADHA and EHHADH and ECI1 and ECI2 | -
(S)-hydroxyoctanoyl-CoA:NAD+ oxidoreductase | (S)-hydroxyoctanoyl-CoA + NAD+ -> 3-oxooctanoyl-CoA + H+ + NADH | peroxisome | 1.1.1.35, 1.1.1.211 | ACAA1 and EHHADH and HSD17B4 | -
Hexanoyl-CoA:acetyl-CoA C-acyltransferase | 3-oxooctanoyl-CoA + CoA -> acetyl-CoA + hexanoyl-CoA | peroxisome | 2.3.1.16 | ACAA1 and MYO5B | -
Fatty Acid Beta Oxidation (C8->C6), Peroxisomal | CoA + H2O + NAD+ + O2 + octanoyl-CoA -> acetyl-CoA + H+ + H2O2 + hexanoyl-CoA + NADH | peroxisome | - | ACAA1 and EHHADH and HSD17B4 and ACOX1 | -
MAR03078 | O2 + palmitoyl-CoA -> (2E)-hexadecenoyl-CoA + H2O2 | peroxisome | 1.3.3.6 | ACOX3 or ACOX1 | -
(S)-3-Hydroxyhexadecanoyl-CoA hydro-lyase | (2E)-hexadecenoyl-CoA + H2O -> (S)-3-hydroxyhexadecanoyl-CoA | peroxisome | 4.2.1.17 | HADHA and EHHADH and ECI1 and ECI2 | -
(S)-3-Hydroxyhexadecanoyl-CoA:NAD+ oxidoreductase | (S)-3-hydroxyhexadecanoyl-CoA + NAD+ -> 3-oxopalmitoyl-CoA + H+ + NADH | peroxisome | 1.1.1.35, 1.1.1.211 | ACAA1 and EHHADH and HSD17B4 | -
myristoyl-CoA:acetylCoA C-myristoyltransferase | 3-oxopalmitoyl-CoA + CoA -> acetyl-CoA + myristoyl-CoA | peroxisome | 2.3.1.16 | ACAA1 and MYO5B | -
MAR03082 | myristoyl-CoA + O2 -> (2E)-tetradecenoyl-CoA + H2O2 | peroxisome | 1.3.3.6 | ACOX3 or ACOX1 | -
(S)-3-Hydroxytetradecanoyl-CoA hydro-lyase | (2E)-tetradecenoyl-CoA + H2O -> (S)-3-hydroxytetradecanoyl-CoA | peroxisome | 4.2.1.17 | HADHA and EHHADH and ECI1 and ECI2 | -
(S)-3-Hydroxytetradecanoyl-CoA:NAD+ oxidoreductase | (S)-3-hydroxytetradecanoyl-CoA + NAD+ -> 3-oxotetradecanoyl-CoA + H+ + NADH | peroxisome | 1.1.1.35, 1.1.1.211 | ACAA1 and EHHADH and HSD17B4 | -
Lauroyl-CoA:acetyl-CoA C-acyltransferase | 3-oxotetradecanoyl-CoA + CoA -> acetyl-CoA + lauroyl-CoA | peroxisome | 2.3.1.16 | ACAA1 and MYO5B | -
MAR03086 | lauroyl-CoA + O2 -> (2E)-dodecenoyl-CoA + H2O2 | peroxisome | 1.3.3.6 | ACOX3 or ACOX1 | -
(S)-3-Hydroxydodecanoyl-CoA hydro-lyase | (2E)-dodecenoyl-CoA + H2O -> (S)-3-hydroxydodecanoyl-CoA | peroxisome | 4.2.1.17 | HADHA and EHHADH and ECI1 and ECI2 | -
(S)-3-hydroxydodecanoyl-CoA:NAD+ oxidoreductase | (S)-3-hydroxydodecanoyl-CoA + NAD+ -> 3-oxododecanoyl-CoA + H+ + NADH | peroxisome | 1.1.1.35, 1.1.1.211 | ACAA1 and EHHADH and HSD17B4 | -
Decanoyl-CoA:acetyl-CoA C-acyltransferase | 3-oxododecanoyl-CoA + CoA -> acetyl-CoA + decanoyl-CoA | peroxisome | 2.3.1.16 | ACAA1 and MYO5B | -
MAR03090 | decanoyl-CoA + O2 -> (2E)-decenoyl-CoA + H2O2 | peroxisome | 1.3.3.6 | ACOX3 or ACOX1 | -
MAR03323 | (2E)-decenoyl-CoA -> trans-3-decenoyl-CoA | peroxisome | 5.3.3.8 | HADHA and EHHADH and ECI1 and ECI2 | -
Fatty Acid Beta Oxidation (C10:1->C8:0), Peroxisomal | (2E)-decenoyl-CoA + CoA + H2O + NAD+ -> acetyl-CoA + H+ + NADH + octanoyl-CoA | peroxisome | - | ACAA1 and EHHADH and HSD17B4 | -
Fatty Acid Beta Oxidation (C10->C8), Peroxisomal | CoA + decanoyl-CoA + H2O + NAD+ + O2 -> acetyl-CoA + H+ + H2O2 + NADH + octanoyl-CoA | peroxisome | - | ACAA1 and EHHADH and HSD17B4 and ACOX1 | -
3-cis-Dodecenoyl-CoA delta3-cis-delta2-trans-isomerase | (2E)-dodecenoyl-CoA -> (3Z)-dodecenoyl-CoA | peroxisome | 5.3.3.8 | HADHA and EHHADH and ECI1 and ECI2 | -
3-cis-Dodecenoyl-CoA delta3-cis-delta2-trans-isomerase (reversible) | (3Z)-dodecenoyl-CoA -> (2E)-dodecenoyl-CoA | peroxisome | 5.3.3.8 | HADHA and EHHADH and ECI1 and ECI2 | -
MAR03375 | (2E)-dodecenoyl-CoA -> (5Z)-dodecenoyl-CoA | peroxisome | 5.3.3.8 | HADHA and EHHADH and ECI1 and ECI2 | -
(reversible) | (5Z)-dodecenoyl-CoA -> (2E)-dodecenoyl-CoA | peroxisome | 5.3.3.8 | HADHA and EHHADH and ECI1 and ECI2 | -
Fatty Acid Beta Xoidation (C12:1->C10), Peroxisomal | (2E)-dodecenoyl-CoA + CoA + H2O + NAD+ -> acetyl-CoA + decanoyl-CoA + H+ + NADH | peroxisome | - | ACAA1 and EHHADH and HSD17B4 | -
Fatty Acid Beta Oxidation (C12->C10), Peroxisomal | CoA + H2O + lauroyl-CoA + NAD+ + O2 -> acetyl-CoA + decanoyl-CoA + H+ + H2O2 + NADH | peroxisome | - | ACAA1 and EHHADH and HSD17B4 and ACOX1 | -
Fatty Acid Beta Oxidation (C14->C12), Peroxisomal | CoA + H2O + myristoyl-CoA + NAD+ + O2 -> acetyl-CoA + H+ + H2O2 + lauroyl-CoA + NADH | peroxisome | - | ACAA1 and EHHADH and HSD17B4 and ACOX1 | -
Fatty Acid Beta Oxidation (C16->C14), Peroxisomal | CoA + H2O + NAD+ + O2 + palmitoyl-CoA -> acetyl-CoA + H+ + H2O2 + myristoyl-CoA + NADH | peroxisome | - | ACAA1 and EHHADH and HSD17B4 and ACOX1 | -
Fatty Acid Beta Oxidation (C10:2->C10:1), Peroxisomal | 2-trans-4-cis-decadienoyl-CoA + H+ + NADPH -> NADP+ + trans-3-decenoyl-CoA | peroxisome | - | DECR2 | -
MAR03321 | 4-cis-decenoyl-CoA -> 2-trans-4-cis-decadienoyl-CoA + 2 H+ | peroxisome | 1.3.3.6 | ACOX3 or ACOX1 | -
Fatty Acid Beta Oxidation (C10:1->C10:2), Peroxisomal | 4-cis-decenoyl-CoA + O2 -> 2-trans-4-cis-decadienoyl-CoA + H2O2 | peroxisome | - | ACOX1 | -
Acetyl Coenzyme A C-Acyltransferase | 3-oxo-all-cis-6,9,12,15,18-tetracosapentaenoyl-CoA + CoA + 2 H+ -> (7Z,10Z,13Z,16Z)-docosatetraenoyl-CoA + acetyl-CoA | peroxisome | 2.3.1.16 | ACAA1 | -
Beta Oxidation of Long Chain Fatty Acid | (7Z,10Z,13Z,16Z)-docosatetraenoyl-CoA + CoA + H2O + NAD+ + O2 -> acetyl-CoA + arachidonyl-CoA + H+ + H2O2 + NADH | peroxisome | 4.2.1.74 | (ACAA1 and HSD17B4 and ACOX1) or (ACAA1 and EHHADH and ACOX1) | -
MAR03015 | arachidonyl-CoA + H2O -> arachidonate + CoA + H+ | peroxisome | 3.1.2.2, 3.1.2.22 | ACOT7 or ACOT2 or PPT1 or BAAT or ACOT4 or ACOT1 or ACOT6 or PPT2 or EGFL8 | -
arachidonate:oxygen 15-oxidoreductase | arachidonate + O2 -> 15(S)-HPETE | peroxisome | 1.13.11.33 | ALOX15 or ALOX15B | -
MAR01018 | 15(S)-HPETE + O2 -> 5,6-epoxytetraene + H2O2 | peroxisome | 1.13.11.34 | ALOX5 | -
MAR01023 | 5,6-epoxytetraene + H2O -> lipoxin B4 | peroxisome | 3.3.2.9, 3.3.2.10 | EPHX2 or EPHX1 | -
(reversible) | lipoxin B4 -> 5,6-epoxytetraene + H2O | peroxisome | 3.3.2.9, 3.3.2.10 | EPHX2 or EPHX1 | -
MAR01028 | 5,6-epoxytetraene + H2O -> lipoxin A4 | peroxisome | 3.3.2.9, 3.3.2.10 | EPHX2 or EPHX1 | -
(reversible) | lipoxin A4 -> 5,6-epoxytetraene + H2O | peroxisome | 3.3.2.9, 3.3.2.10 | EPHX2 or EPHX1 | -
MAR00996 | arachidonate + H+ + NADPH + O2 -> 15(R)-HETE + H2O + NADP+ | peroxisome | 1.14.99.1 | PTGS2 or PTGS1 | -
MAR00999 | 15(R)-HETE + O2 -> (5S,6S)-epoxy-(15R)-hydroxy-ETE + H2O | peroxisome | 1.13.11.34 | ALOX5 | -
MAR01003 | (5S,6S)-epoxy-(15R)-hydroxy-ETE + H2O -> 15-epi-lipoxin A4 | peroxisome | 3.3.2.9, 3.3.2.10 | EPHX2 or EPHX1 | -
(reversible) | 15-epi-lipoxin A4 -> (5S,6S)-epoxy-(15R)-hydroxy-ETE + H2O | peroxisome | 3.3.2.9, 3.3.2.10 | EPHX2 or EPHX1 | -
MAR01007 | (5S,6S)-epoxy-(15R)-hydroxy-ETE + H2O -> 15-epi-lipoxin B4 | peroxisome | 3.3.2.9, 3.3.2.10 | EPHX2 or EPHX1 | -
(reversible) | 15-epi-lipoxin B4 -> (5S,6S)-epoxy-(15R)-hydroxy-ETE + H2O | peroxisome | 3.3.2.9, 3.3.2.10 | EPHX2 or EPHX1 | -
arachidonate:oxygen 12-oxidoreductase | arachidonate + O2 -> 12(S)-HPETE | peroxisome | 1.13.11.31 | ALOX12 | -
12-HPETE hydroxymutase | 12(S)-HPETE -> hepoxilin A3 | peroxisome | 1.11.1.9 | GPX7 or PRDX6 or GPX8 or GPX4 or GPX2 or GPX6 or GPX3 or GPX5 or GPX1 | -
12-HPETE hydroxymutase (reversible) | hepoxilin A3 -> 12(S)-HPETE | peroxisome | 1.11.1.9 | GPX7 or PRDX6 or GPX8 or GPX4 or GPX2 or GPX6 or GPX3 or GPX5 or GPX1 | -
MAR01054 | GSH + hepoxilin A3 -> hepoxilin A3-c | peroxisome | 2.5.1.18 | MGST1 or GSTO2 or GSTP1 or MGST2 or GSTZ1 or GSTT2B or GSTM1 or GSTM5 or GSTM3 or MGST3 or PTGES or GSTO1 or HPGDS or GSTM4 or GSTA4 or GSTA3 or GSTA5 or GSTK1 or GSTM2 or GSTA1 or GSTA2 | -
(reversible) | hepoxilin A3-c -> GSH + hepoxilin A3 | peroxisome | 2.5.1.18 | MGST1 or GSTO2 or GSTP1 or MGST2 or GSTZ1 or GSTT2B or GSTM1 or GSTM5 or GSTM3 or MGST3 or PTGES or GSTO1 or HPGDS or GSTM4 or GSTA4 or GSTA3 or GSTA5 or GSTK1 or GSTM2 or GSTA1 or GSTA2 | -
MAR01122 | 12-keto-LTB4 + GSH -> 12-oxo-c-LTB3 | peroxisome | 2.5.1.18 | MGST1 or GSTO2 or GSTP1 or MGST2 or GSTZ1 or GSTT2B or GSTM1 or GSTM5 or GSTM3 or MGST3 or PTGES or GSTO1 or HPGDS or GSTM4 or GSTA4 or GSTA3 or GSTA5 or GSTK1 or GSTM2 or GSTA1 or GSTA2 | -
(reversible) | 12-oxo-c-LTB3 -> 12-keto-LTB4 + GSH | peroxisome | 2.5.1.18 | MGST1 or GSTO2 or GSTP1 or MGST2 or GSTZ1 or GSTT2B or GSTM1 or GSTM5 or GSTM3 or MGST3 or PTGES or GSTO1 or HPGDS or GSTM4 or GSTA4 or GSTA3 or GSTA5 or GSTK1 or GSTM2 or GSTA1 or GSTA2 | -
MAR01230 | 12-keto-LTB4 + H+ + NADH -> 10,11-dihydro-12-oxo-LTB4 + NAD+ | peroxisome | 1.3.1.- | PTGR1 or HSD17B12 or TECRL | -
MAR01233 | 10,11-dihydro-12-oxo-LTB4 + H+ + NADPH -> 10,11-dihydro-LTB4 + NADP+ | peroxisome | 1.1.1.184 | DHRS4 or CBR1 or CBR3 | -
(reversible) | 10,11-dihydro-LTB4 + ATP + CoA -> 10,11-dihydro-LTB4-CoA + AMP + PPi | peroxisome | 6.2.1.3 | ACSL4 or ACSBG1 or ACSL3 or ACSBG2 or SLC27A2 or ACSL1 or ACSL6 or ACSL5 | -
MAR01266 | 10,11-dihydro-LTB4-CoA + AMP + PPi -> 10,11-dihydro-LTB4 + ATP + CoA | peroxisome | 6.2.1.3 | ACSL4 or ACSBG1 or ACSL3 or ACSBG2 or SLC27A2 or ACSL1 or ACSL6 or ACSL5 | -
MAR01271 | 10,11-dihydro-LTB4-CoA + O2 -> 5(S),12(R)-dihydroxy-eicosa-2,8-trans-6,14-cis-tetraenoyl-CoA + H2O2 | peroxisome | 1.3.3.6 | ACOX3 or ACOX1 | -
MAR01273 | 5(S),12(R)-dihydroxy-eicosa-2,8-trans-6,14-cis-tetraenoyl-CoA + H2O -> 3(S),5(S),12(R)-trihydroxy-eicosa-8-trans-6,14-cis-trienoyl-CoA | peroxisome | 4.2.1.17 | HADHA and EHHADH and ECI1 and ECI2 | -
MAR01275 | 3(S),5(S),12(R)-trihydroxy-eicosa-8-trans-6,14-cis-trienoyl-CoA + NAD+ -> 3-oxo-5(S),12(R)-dihydroxy-eicosa-8-trans-6,14-cis-trienoyl-CoA + H+ + NADH | peroxisome | 1.1.1.35, 1.1.1.211 | ACAA1 and EHHADH and HSD17B4 | -
MAR01277 | 3-oxo-5(S),12(R)-dihydroxy-eicosa-8-trans-6,14-cis-trienoyl-CoA + CoA -> 3(S),10(R)-OH-octadeca-6-trans-4,12-cis-trienoyl-CoA + acetyl-CoA | peroxisome | 2.3.1.16 | ACAA1 and MYO5B | -
MAR01279 | 3(S),10(R)-OH-octadeca-6-trans-4,12-cis-trienoyl-CoA + H2O -> 3(S),10(R)-OH-octadeca-6-trans-4,12-cis-trienoate + CoA + H+ | peroxisome | 3.1.2.2 | ACOT7 or ACOT2 or BAAT or ACOT4 or ACOT1 or ACOT6 | -
Long-Chain-Fatty-Acid- Coenzyme A Ligase (reversible) | 10,11-dihydro-LTB4-CoA + AMP + PPi -> 10,11-dihydro-12-epi-LTB4 + ATP + CoA | peroxisome | 6.2.1.3 | ACSL4 or ACSL3 or SLC27A2 or ACSL1 or ACSL6 or ACSL5 | -
MAR01282 | 10,11-dihydro-12-epi-LTB4 + NADP+ -> 10,11-dihydro-12-oxo-LTB4 + H+ + NADPH | peroxisome | 1.1.1.184 | DHRS4 or CBR1 or CBR3 | -
(reversible) | 10,11-dihydro-12-oxo-LTB4 + H+ + NADPH -> 10,11-dihydro-12-epi-LTB4 + NADP+ | peroxisome | 1.1.1.184 | DHRS4 or CBR1 or CBR3 | -
Long-Chain-Fatty-Acid- Coenzyme A Ligase | 10,11-dihydro-12-epi-LTB4 + ATP + CoA -> 10,11-dihydro-LTB4-CoA + AMP + PPi | peroxisome | 6.2.1.3 | ACSL4 or ACSL3 or SLC27A2 or ACSL1 or ACSL6 or ACSL5 | -
(reversible) | estrone-2,3-quinone + GSH -> 2-hydroxyestrone-1-S-glutathione | peroxisome | 2.5.1.18 | MGST1 or GSTO2 or GSTP1 or MGST2 or GSTZ1 or GSTT2B or GSTM1 or GSTM5 or GSTM3 or MGST3 or GSTO1 or HPGDS or GSTM4 or GSTA4 or GSTA3 or GSTA5 or GSTK1 or GSTM2 or GSTA1 or GSTA2 | -
MAR02071 | 2-hydroxyestrone-1-S-glutathione -> estrone-2,3-quinone + GSH | peroxisome | 2.5.1.18 | MGST1 or GSTO2 or GSTP1 or MGST2 or GSTZ1 or GSTT2B or GSTM1 or GSTM5 or GSTM3 or MGST3 or GSTO1 or HPGDS or GSTM4 or GSTA4 or GSTA3 or GSTA5 or GSTK1 or GSTM2 or GSTA1 or GSTA2 | -
(reversible) | estrone-2,3-quinone + GSH -> 2-hydroxyestrone-4-S-glutathione | peroxisome | 2.5.1.18 | MGST1 or GSTO2 or GSTP1 or MGST2 or GSTZ1 or GSTT2B or GSTM1 or GSTM5 or GSTM3 or MGST3 or GSTO1 or HPGDS or GSTM4 or GSTA4 or GSTA3 or GSTA5 or GSTK1 or GSTM2 or GSTA1 or GSTA2 | -
MAR02075 | 2-hydroxyestrone-4-S-glutathione -> estrone-2,3-quinone + GSH | peroxisome | 2.5.1.18 | MGST1 or GSTO2 or GSTP1 or MGST2 or GSTZ1 or GSTT2B or GSTM1 or GSTM5 or GSTM3 or MGST3 or GSTO1 or HPGDS or GSTM4 or GSTA4 or GSTA3 or GSTA5 or GSTK1 or GSTM2 or GSTA1 or GSTA2 | -
(reversible) | estrone-3,4-quinone + GSH -> 4-hydroxyestrone-2-S-glutathione | peroxisome | 2.5.1.18 | MGST1 or GSTO2 or GSTP1 or MGST2 or GSTZ1 or GSTT2B or GSTM1 or GSTM5 or GSTM3 or MGST3 or GSTO1 or HPGDS or GSTM4 or GSTA4 or GSTA3 or GSTA5 or GSTK1 or GSTM2 or GSTA1 or GSTA2 | -
MAR02086 | 4-hydroxyestrone-2-S-glutathione -> estrone-3,4-quinone + GSH | peroxisome | 2.5.1.18 | MGST1 or GSTO2 or GSTP1 or MGST2 or GSTZ1 or GSTT2B or GSTM1 or GSTM5 or GSTM3 or MGST3 or GSTO1 or HPGDS or GSTM4 or GSTA4 or GSTA3 or GSTA5 or GSTK1 or GSTM2 or GSTA1 or GSTA2 | -
MAR02098 | 17beta-estradiol-3,4-quinone + GSH -> 4-hydroxy-17beta-estradiol-2-S-glutathione | peroxisome | 2.5.1.18 | MGST1 or GSTO2 or GSTP1 or MGST2 or GSTZ1 or GSTT2B or GSTM1 or GSTM5 or GSTM3 or MGST3 or GSTO1 or HPGDS or GSTM4 or GSTA4 or GSTA3 or GSTA5 or GSTK1 or GSTM2 or GSTA1 or GSTA2 | -
(reversible) | 4-hydroxy-17beta-estradiol-2-S-glutathione -> 17beta-estradiol-3,4-quinone + GSH | peroxisome | 2.5.1.18 | MGST1 or GSTO2 or GSTP1 or MGST2 or GSTZ1 or GSTT2B or GSTM1 or GSTM5 or GSTM3 or MGST3 or GSTO1 or HPGDS or GSTM4 or GSTA4 or GSTA3 or GSTA5 or GSTK1 or GSTM2 or GSTA1 or GSTA2 | -
MAR02109 | 17beta-estradiol-2,3-quinone + GSH -> 2-hydroxy-17beta-estradiol-4-S-glutathione | peroxisome | 2.5.1.18 | MGST1 or GSTO2 or GSTP1 or MGST2 or GSTZ1 or GSTT2B or GSTM1 or GSTM5 or GSTM3 or MGST3 or GSTO1 or HPGDS or GSTM4 or GSTA4 or GSTA3 or GSTA5 or GSTK1 or GSTM2 or GSTA1 or GSTA2 | -
(reversible) | 2-hydroxy-17beta-estradiol-4-S-glutathione -> 17beta-estradiol-2,3-quinone + GSH | peroxisome | 2.5.1.18 | MGST1 or GSTO2 or GSTP1 or MGST2 or GSTZ1 or GSTT2B or GSTM1 or GSTM5 or GSTM3 or MGST3 or GSTO1 or HPGDS or GSTM4 or GSTA4 or GSTA3 or GSTA5 or GSTK1 or GSTM2 or GSTA1 or GSTA2 | -
MAR02113 | 17beta-estradiol-2,3-quinone + GSH -> 2-hydroxy-17beta-estradiol-1-S-glutathione | peroxisome | 2.5.1.18 | MGST1 or GSTO2 or GSTP1 or MGST2 or GSTZ1 or GSTT2B or GSTM1 or GSTM5 or GSTM3 or MGST3 or GSTO1 or HPGDS or GSTM4 or GSTA4 or GSTA3 or GSTA5 or GSTK1 or GSTM2 or GSTA1 or GSTA2 | -
(reversible) | 2-hydroxy-17beta-estradiol-1-S-glutathione -> 17beta-estradiol-2,3-quinone + GSH | peroxisome | 2.5.1.18 | MGST1 or GSTO2 or GSTP1 or MGST2 or GSTZ1 or GSTT2B or GSTM1 or GSTM5 or GSTM3 or MGST3 or GSTO1 or HPGDS or GSTM4 or GSTA4 or GSTA3 or GSTA5 or GSTK1 or GSTM2 or GSTA1 or GSTA2 | -
(reversible) | 12-oxo-c-LTB3 + H+ + NADPH -> 10,11-dihydro-12R-hydroxy-LTC4 + NADP+ | peroxisome | 1.1.1.184 | DHRS4 or CBR1 or CBR3 | -
MAR01125 | 10,11-dihydro-12R-hydroxy-LTC4 + NADP+ -> 12-oxo-c-LTB3 + H+ + NADPH | peroxisome | 1.1.1.184 | DHRS4 or CBR1 or CBR3 | -
MAR01058 | H2O + hepoxilin A3 -> trioxilin A3 | peroxisome | 3.3.2.9, 3.3.2.10 | EPHX2 or EPHX1 | -
(reversible) | trioxilin A3 -> H2O + hepoxilin A3 | peroxisome | 3.3.2.9, 3.3.2.10 | EPHX2 or EPHX1 | -
Fatty Acid Beta Oxidation (C18:4->C16:4), Peroxisomal | (6Z,9Z,12Z,15Z)-octadecatetraenoyl-CoA + CoA + H2O + NAD+ + O2 -> acetyl-CoA + H+ + H2O2 + NADH + 4,7,10,13-Hexadecatetraenoyl Coenzyme A | peroxisome | - | ACAA1 and EHHADH and HSD17B4 and ACOX1 | -
Fatty Acid Beta Oxidation (C16:4->C16:5), Peroxisomal | O2 + 4,7,10,13-Hexadecatetraenoyl Coenzyme A -> H2O2 + 2,4,7,10,13-Hexadecapentaenoyl Coenzyme A | peroxisome | - | ACOX1 | -
Fatty Acid Beta Oxidation (C16:5->C16:4), Peroxisomal | H+ + NADPH + 2,4,7,10,13-Hexadecapentaenoyl Coenzyme A -> NADP+ + 3,7,10,13-Hexadecatetraenoyl Coenzyme A | peroxisome | - | DECR2 | -
Isomerization (C16:4), Peroxisomal | 3,7,10,13-Hexadecatetraenoyl Coenzyme A -> 2,7,10,13-Hexadecatetraenoyl Coenzyme A | peroxisome | - | EHHADH or ECI2 | -
Fatty Acid Beta Oxidation (C16:4->C14:3), Peroxisomal | CoA + H2O + NAD+ + 2,7,10,13-Hexadecatetraenoyl Coenzyme A -> acetyl-CoA + H+ + NADH + 5,8,11-Tetradecatrienoyl Coenzyme A | peroxisome | - | ACAA1 and EHHADH and HSD17B4 | -
Fatty Acid Beta Oxidation (C14:3->C12:3), Peroxisomal | CoA + H2O + NAD+ + O2 + 5,8,11-Tetradecatrienoyl Coenzyme A -> acetyl-CoA + H+ + H2O2 + NADH + 3,6,9-Dodecatrienoyl Coenzyme A | peroxisome | - | ACAA1 and EHHADH and HSD17B4 and ACOX1 | -
Isomerization (C12:3), Peroxisomal | 3,6,9-Dodecatrienoyl Coenzyme A -> 2,6,9-Dodecatrienoyl Coenzyme A | peroxisome | - | EHHADH or ECI2 | -
Fatty Acid Beta Oxidation (C12:3->C10:2), Peroxisomal | CoA + H2O + NAD+ + 2,6,9-Dodecatrienoyl Coenzyme A -> acetyl-CoA + H+ + NADH + 4,7-Decadienoyl Coenzyme A | peroxisome | - | ACAA1 and EHHADH and HSD17B4 | -
Fatty Acid Beta Oxidation (C10:2->C10:3), Peroxisomal | O2 + 4,7-Decadienoyl Coenzyme A -> H2O2 + 2,4,7-Decatrienoyl Coenzyme A | peroxisome | - | ACOX1 | -
Fatty Acid Beta Oxidation (C10:3->C10:2), Peroxisomal | H+ + NADPH + 2,4,7-Decatrienoyl Coenzyme A -> NADP+ + 3,7-Decadienoyl Coenzyme A | peroxisome | - | DECR2 | -
Isomerization (C10:2), Peroxisomal | 3,7-Decadienoyl Coenzyme A -> 2,7-Decadienoyl Coenzyme A | peroxisome | - | EHHADH or ECI2 | -
Fatty Acid Beta Oxidation (C10:2->C8:1), Peroxisomal | CoA + H2O + NAD+ + 2,7-Decadienoyl Coenzyme A -> acetyl-CoA + H+ + NADH + 5-Octenoyl Coenzyme A | peroxisome | - | ACAA1 and EHHADH and HSD17B4 | -
Fatty Acid Beta Oxidation (C8:1->C6:1), Peroxisomal | CoA + H2O + NAD+ + O2 + 5-Octenoyl Coenzyme A -> acetyl-CoA + H+ + H2O2 + NADH + 3-Hexenoyl Coenzyme A | peroxisome | - | ACAA1 and EHHADH and HSD17B4 and ACOX1 | -
Isomerization (C6:1), Peroxisomal | 3-Hexenoyl Coenzyme A -> (2E)-hexenoyl-CoA | peroxisome | - | EHHADH or ECI2 | -
Beta Oxidation of Long Chain Fatty Acid | (9Z,12Z,15Z,18Z,21Z)-tetracosapentaenoyl-CoA + CoA + H2O + NAD+ + O2 -> (7Z,10Z,13Z,16Z,19Z)-docosapentaenoyl-CoA + acetyl-CoA + H+ + H2O2 + NADH | peroxisome | 4.2.1.74 | (ACAA1 and HSD17B4 and ACOX1) or (ACAA1 and EHHADH and ACOX1) | -
Fatty Acyl Coenzyme A Desaturase (N-C22:5CoA -> N-C22:6CoA) | (7Z,10Z,13Z,16Z,19Z)-docosapentaenoyl-CoA + H+ + NADH + O2 -> (4Z,7Z,10Z,13Z,16Z,19Z)-docosahexaenoyl-CoA + 2 H2O + NAD+ | peroxisome | 1.14.19.1 | - | -
Beta Oxidation of Long Chain Fatty Acid | (4Z,7Z,10Z,13Z,16Z,19Z)-docosahexaenoyl-CoA + CoA + H2O + NAD+ -> (5Z,8Z,11Z,14Z,17Z)-eicosapentaenoyl-CoA + acetyl-CoA + H+ + NADH | peroxisome | 4.2.1.74 | (ACAA1 and HSD17B4 and ACOX1) or (ACAA1 and EHHADH and ACOX1) | -
Beta Oxidation of Long Chain Fatty Acid | (6Z,9Z,12Z,15Z,18Z)-tetracosapentaenoyl-CoA + CoA + H2O + NAD+ + O2 -> (4Z,7Z,10Z,13Z,16Z)-docosapentaenoyl-CoA + acetyl-CoA + H+ + H2O2 + NADH | peroxisome | 4.2.1.74 | (ACAA1 and HSD17B4 and ACOX1) or (ACAA1 and EHHADH and ACOX1) | -
arachidonate:oxygen 15-oxidoreductase | arachidonate + O2 -> 15(S)-HPETE | nucleus | 1.13.11.33 | ALOX15 or ALOX15B | -
(reversible) | 15(S)-HPETE -> 14,15-DiHETE | nucleus | 1.13.11.31 | ALOX12 | -
MAR01011 | 14,15-DiHETE -> 15(S)-HPETE | nucleus | 1.13.11.31 | ALOX12 | -
MAR01016 | 15(S)-HPETE + O2 -> 5,6-epoxytetraene + H2O2 | nucleus | 1.13.11.34 | ALOX5 | -
MAR01021 | 5,6-epoxytetraene + H2O -> lipoxin B4 | nucleus | 3.3.2.9, 3.3.2.10 | EPHX2 or EPHX1 | -
(reversible) | lipoxin B4 -> 5,6-epoxytetraene + H2O | nucleus | 3.3.2.9, 3.3.2.10 | EPHX2 or EPHX1 | -
MAR01026 | 5,6-epoxytetraene + H2O -> lipoxin A4 | nucleus | 3.3.2.9, 3.3.2.10 | EPHX2 or EPHX1 | -
(reversible) | lipoxin A4 -> 5,6-epoxytetraene + H2O | nucleus | 3.3.2.9, 3.3.2.10 | EPHX2 or EPHX1 | -
MAR01014 | 14,15-DiHETE + 2 H+ + O2 -> H2O + lipoxin B4 | nucleus | 1.13.11.34 | ALOX5 | -
Beta Oxidation of Long Chain Fatty Acid | (6Z,9Z,12Z,15Z,18Z,21Z)-tetracosahexaenoyl-CoA + CoA + H2O + NAD+ + O2 -> (4Z,7Z,10Z,13Z,16Z,19Z)-docosahexaenoyl-CoA + acetyl-CoA + H+ + H2O2 + NADH | peroxisome | 4.2.1.74 | (ACAA1 and HSD17B4 and ACOX1) or (ACAA1 and EHHADH and ACOX1) | -
Beta Oxidation of Long Chain Fatty Acid | CoA + H2O + hexacosanoyl-CoA + NAD+ + O2 -> acetyl-CoA + H+ + H2O2 + NADH + tetracosanoyl-CoA | peroxisome | 4.2.1.74 | (ACAA1 and HSD17B4 and ACOX1) or (ACAA1 and EHHADH and ACOX1) | -
Beta Oxidation of Long Chain Fatty Acid | 2 CoA + 2 H2O + 2 NAD+ + 2 O2 + tetracosanoyl-CoA -> 2 acetyl-CoA + eicosanoyl-CoA + 2 H+ + 2 H2O2 + 2 NADH | peroxisome | 4.2.1.74 | (ACAA1 and HSD17B4 and ACOX1) or (ACAA1 and EHHADH and ACOX1) | -
Beta Oxidation of Long Chain Fatty Acid | CoA + eicosanoyl-CoA + H2O + NAD+ + O2 -> acetyl-CoA + H+ + H2O2 + NADH + stearoyl-CoA | peroxisome | 4.2.1.74 | (ACAA1 and HSD17B4 and ACOX1) or (ACAA1 and EHHADH and ACOX1) | -
Beta Oxidation of Long Chain Fatty Acid | CoA + H2O + NAD+ + O2 + stearoyl-CoA -> acetyl-CoA + H+ + H2O2 + NADH + palmitoyl-CoA | peroxisome | 2.3.1.16 | (ACAA1 and HSD17B4 and ACOX1) or (ACAA1 and EHHADH and ACOX1) | -
MAR03074 | O2 + stearoyl-CoA -> (2E)-octadecenoyl-CoA + H2O2 | peroxisome | 1.3.3.6 | ACOX3 or ACOX1 | -